A KEGG organism pathway
Organism: Escherichia coli W (Prokaryotes > Bacteria > Enterobacteria > Escherichia)
Derived from the reference map by orthology, which does not show that the pathway is active here.

## Reaction sequence 1
Step 1: L-Glutamate => 4-Aminobutanoate. L-Glutamate <=> 4-Aminobutanoate + CO2 (R00261, EC 4.1.1.15). Catalysed by glutamate decarboxylase: gadB (WFL_07935), gadA (WFL_18460).
Step 2: 4-Aminobutanoate <=> Succinate semialdehyde. 4-Aminobutanoate + 2-Oxoglutarate <=> Succinate semialdehyde + L-Glutamate (R01648, EC 2.6.1.19). Catalysed by 4-aminobutyrate aminotransferase: puuE (WFL_06815); 4-aminobutyrate aminotransferase / (S)-3-amino-2-methylpropionate transaminase / 5-aminovalerate transaminase: gabT (WFL_13970).
Step 3: Succinate semialdehyde => Succinate. Succinate semialdehyde + NAD+ + H2O <=> Succinate + NADH + H+ (R00713, EC 1.2.1.16, 1.2.1.24). Catalysed by succinate-semialdehyde dehydrogenase / glutarate-semialdehyde dehydrogenase: gabD (WFL_13965); succinate-semialdehyde dehydrogenase: sad (WFL_08100). Alternatively: Succinate semialdehyde + NADP+ + H2O <=> Succinate + NADPH + H+ (R00714, EC 1.2.1.16, 1.2.1.79). Catalysed by succinate-semialdehyde dehydrogenase / glutarate-semialdehyde dehydrogenase: gabD; succinate-semialdehyde dehydrogenase: sad.

## Further reactions
L-Glutamate <=> Ammonia + 2-Oxoglutarate. L-Glutamate + NADP+ + H2O <=> 2-Oxoglutarate + Ammonia + NADPH + H+ (R00248, EC 1.4.1.13, 1.4.1.4). Catalysed by glutamate dehydrogenase (NADP+): gdhA (WFL_09470); glutamate synthase (NADPH) large chain: gltB (WFL_17045); glutamate synthase (NADPH) small chain: gltD (WFL_17050).
L-Glutamine + 2-Oxoglutarate => L-Glutamate. 2 L-Glutamate + NADP+ <=> L-Glutamine + 2-Oxoglutarate + NADPH + H+ (R00114, EC 1.4.1.13). Catalysed by glutamate synthase (NADPH) large chain: gltB; glutamate synthase (NADPH) small chain: gltD.
L-Glutamate => L-Glutamine. ATP + L-Glutamate + Ammonia <=> ADP + Orthophosphate + L-Glutamine (R00253, EC 6.3.1.2). Catalysed by glutamine synthetase: glnA (WFL_20335).
L-Glutamine => Ammonia + L-Glutamate. L-Glutamine + H2O <=> L-Glutamate + Ammonia (R00256, EC 3.5.1.2, 6.3.5.5). Catalysed by glutaminase: ybaS (WFL_02765), yneH (WFL_08095); carbamoyl-phosphate synthase large subunit: carB (WFL_00165); carbamoyl-phosphate synthase small subunit: carA (WFL_00160).
L-Glutamine => Carbamoyl phosphate. 2 ATP + L-Glutamine + HCO3- + H2O <=> 2 ADP + Orthophosphate + L-Glutamate + Carbamoyl phosphate (R00575, EC 6.3.5.5). Catalysed by carbamoyl-phosphate synthase large subunit: carB; carbamoyl-phosphate synthase small subunit: carA.
2-Oxoglutaramate => 2-Oxoglutarate. 2-Oxoglutaramate + H2O <=> 2-Oxoglutarate + Ammonia (R00269, EC 3.5.1.3). Catalysed by omega-amidase: yafV (WFL_01155).
L-Glutamine => D-Glucosamine 6-phosphate. L-Glutamine + D-Fructose 6-phosphate <=> L-Glutamate + D-Glucosamine 6-phosphate (R00768, EC 2.6.1.16). Catalysed by glutamine---fructose-6-phosphate transaminase (isomerizing): glmS (WFL_19710).
L-Glutamine => 5-Phosphoribosylamine. 5-Phosphoribosylamine + Diphosphate + L-Glutamate <=> L-Glutamine + 5-Phospho-alpha-D-ribose 1-diphosphate + H2O (R01072, EC 2.4.2.14). Catalysed by amidophosphoribosyltransferase: purF (WFL_12245).
(S)-1-Pyrroline-5-carboxylate <=> L-Glutamate. (S)-1-Pyrroline-5-carboxylate + NAD+ + 2 H2O <=> L-Glutamate + NADH + H+ (R00707, EC 1.2.1.88). Catalysed by RHH-type transcriptional regulator, proline utilization regulon repressor / proline dehydrogenase / delta 1-pyrroline-5-carboxylate dehydrogenase: putA (WFL_05485).
(S)-1-Pyrroline-5-carboxylate <=> L-Glutamate. (S)-1-Pyrroline-5-carboxylate + NADP+ + 2 H2O <=> L-Glutamate + NADPH + H+ (R00708, EC 1.2.1.88). Catalysed by RHH-type transcriptional regulator, proline utilization regulon repressor / proline dehydrogenase / delta 1-pyrroline-5-carboxylate dehydrogenase: putA.
L-Alanine <=> Pyruvate. L-Alanine + 2-Oxoglutarate <=> Pyruvate + L-Glutamate (R00258, EC 2.6.1.2). Catalysed by alanine-synthesizing transaminase: yfbQ (WFL_12130).
2-Oxosuccinamate => Oxaloacetate. 2-Oxosuccinamate + H2O <=> Oxaloacetate + Ammonia (R00348, EC 3.5.1.3). Catalysed by omega-amidase: yafV.
L-Aspartate <=> Oxaloacetate. L-Aspartate + 2-Oxoglutarate <=> Oxaloacetate + L-Glutamate (R00355, EC 2.6.1.1). Catalysed by aspartate aminotransferase: aspC (WFL_05050).
L-Aspartate => Oxaloacetate. L-Aspartate + H2O + Oxygen <=> Oxaloacetate + Ammonia + Hydrogen peroxide (R00357, EC 1.4.3.16). Catalysed by L-aspartate oxidase: nadB (WFL_13715).
L-Aspartate => L-Asparagine. ATP + L-Aspartate + Ammonia <=> AMP + Diphosphate + L-Asparagine (R00483, EC 6.3.1.1). Catalysed by aspartate--ammonia ligase: asnA (WFL_19785).
L-Asparagine => L-Aspartate. L-Asparagine + H2O <=> L-Aspartate + Ammonia (R00485, EC 3.5.1.1). Catalysed by L-asparaginase: ansA (WFL_09500), ansB (WFL_15705); L-asparaginase / beta-aspartyl-peptidase: iaaA (WFL_04310).
L-Aspartate => Fumarate. L-Aspartate <=> Fumarate + Ammonia (R00490, EC 4.3.1.1). Catalysed by aspartate ammonia-lyase: aspA (WFL_21900).
L-Aspartate <=> L-Asparagine. ATP + L-Aspartate + L-Glutamine + H2O <=> AMP + Diphosphate + L-Asparagine + L-Glutamate (R00578, EC 6.3.5.4). Catalysed by asparagine synthase (glutamine-hydrolysing): asnB (WFL_03570).
L-Aspartate => N6-(1,2-Dicarboxyethyl)-AMP. GTP + IMP + L-Aspartate <=> GDP + Orthophosphate + N6-(1,2-Dicarboxyethyl)-AMP (R01135, EC 6.3.4.4). Catalysed by adenylosuccinate synthase: purA (WFL_22075).
N6-(1,2-Dicarboxyethyl)-AMP => Fumarate. N6-(1,2-Dicarboxyethyl)-AMP <=> Fumarate + AMP (R01083, EC 4.3.2.2). Catalysed by adenylosuccinate lyase: purB (WFL_06055).
L-Aspartate => N-Carbamoyl-L-aspartate. Carbamoyl phosphate + L-Aspartate <=> Orthophosphate + N-Carbamoyl-L-aspartate (R01397, EC 2.1.3.2). Catalysed by aspartate carbamoyltransferase catalytic subunit: pyrB (WFL_22420); aspartate carbamoyltransferase regulatory subunit: pyrI (WFL_22415).
L-Aspartate => N-(L-Arginino)succinate. ATP + L-Citrulline + L-Aspartate <=> AMP + Diphosphate + N-(L-Arginino)succinate (R01954, EC 6.3.4.5). Catalysed by argininosuccinate synthase: argG (WFL_16845).
N-(L-Arginino)succinate => Fumarate. N-(L-Arginino)succinate <=> Fumarate + L-Arginine (R01086, EC 4.3.2.1). Catalysed by argininosuccinate lyase: argH (WFL_21055).

## Compounds on the reference map, across all species
Ammonia; Pyruvate; L-Glutamate; 2-Oxoglutarate; Oxaloacetate; L-Alanine; Succinate; L-Aspartate; L-Glutamine; Fumarate; L-Asparagine; Citrate; Carbamoyl phosphate; Succinate semialdehyde; 4-Aminobutanoate; D-Glucosamine 6-phosphate; D-Aspartate; N-Carbamoyl-L-aspartate; 2-Oxoglutaramate; N-Acetyl-L-aspartate; 2-Oxosuccinamate; 5-Phosphoribosylamine; N-(L-Arginino)succinate; N6-(1,2-Dicarboxyethyl)-AMP; (S)-1-Pyrroline-5-carboxylate; N-Acetylaspartylglutamate; beta-Citryl-L-glutamate; N-Acetylaspartylglutamylglutamate

This pathway is Alanine, aspartate and glutamate metabolism - Escherichia coli W.
KEGG pathway ell00250
Class: Metabolism > Amino acid metabolism

## Modules complete in this genome
GABA (gamma-Aminobutyrate) shunt (M00027)

## Related pathways
Glycolysis / Gluconeogenesis; Citrate cycle (TCA cycle); Arginine biosynthesis; Purine metabolism; Pyrimidine metabolism; Glycine, serine and threonine metabolism; Monobactam biosynthesis; Lysine biosynthesis; Arginine and proline metabolism; Histidine metabolism; beta-Alanine metabolism; Cyanoamino acid metabolism; D-Amino acid metabolism; Glutathione metabolism; Amino sugar and nucleotide sugar metabolism; Pyruvate metabolism; Glyoxylate and dicarboxylate metabolism; Butanoate metabolism; C5-Branched dibasic acid metabolism; Nicotinate and nicotinamide metabolism; Pantothenate and CoA biosynthesis; Porphyrin metabolism; Nitrogen metabolism
